One subsystem of EMBL GEMs Staphylococcus equorum KS1039, a genome-scale metabolic model of Staphylococcus equorum KS1039: 4 reactions and 4 genes.
The model file names no subsystems; reactions are grouped by the subsystem or pathway that their identifiers have in BiGG, VMH, KEGG or MetaCyc, so a group may be only a fragment of its pathway.

1. Isobutyryl-CoA mutase, EC 5.4.99.13
   Butanoyl-CoA <=> Isobutyryl-CoA  (cytosol)

2. Inositol 2-dehydrogenase, EC 1.1.1.18
   Myo-Inositol + NAD+ => H+ + NADH + 2-Inosose  (cytosol)
   Genes: WP_056935325.1

3. 3-oxoacid CoA-transferase (Succinyl-CoA: acetoacetate), EC 2.8.3.5
   Acetoacetate + Succinyl-CoA => Acetoacetyl-CoA + Succinate  (cytosol)
   Genes: WP_021339693.1 and WP_056935260.1

4. Pyruvate,phosphate dikinase., EC 2.7.9.1
   ATP + Phosphate + Pyruvate => AMP + H+ + Phosphoenolpyruvate + Diphosphate  (cytosol)
   Genes: WP_002511618.1

Genes: WP_056935325.1, WP_021339693.1, WP_056935260.1, WP_002511618.1

Subsystem: Central Metabolism